Path2Models BMID000000140830: Thiamine metabolism
Organism: Ferroglobus placidus (strain DSM 10642 / AEDII12DO)
9 reactions and 10 genes.
The model assigns no subsystems; reactions are grouped by the KEGG pathway of their KEGG reaction, so a group may be only a fragment of its pathway. Arrows are two-way because the pipeline did not curate directions.

- L-cysteine zwitterion + [Enzyme]-cysteine <=> L-alanine zwitterion + [Enzyme]-S-sulfanylcysteine in the intracellular. L-cysteine:[ThiI] sulfurtransferase (EC 2.8.1.7), encoded by FERP_RS05590 [Ferp_1122].
- [Enzyme]-S-sulfanylcysteine + C15813 <=> C15814 in the intracellular. R07461, encoded by thiI [Ferp_2025].
- 2-Methyl-4-amino-5-hydroxymethylpyrimidine diphosphate + ADP <=> ATP + 4-amino-2-methyl-5-phosphonatomethylpyrimidine(2-) in the intracellular. ATP:4-amino-2-methyl-5-phosphomethylpyrimidine phosphotransferase (EC 2.7.4.7), encoded by thiD [Ferp_2142] or MetaCyc_GHX0_2190_MONOMER.
- H(+) + ADP + 4-amino-2-methyl-5-phosphonatomethylpyrimidine(2-) <=> ATP + 4-amino-5-hydroxymethyl-2-methylpyrimidine in the intracellular. ATP:4-amino-5-hydroxymethyl-2-methylpyrimidine 5-phosphotransferase (EC 2.7.1.49), encoded by thiD [Ferp_2142] or MetaCyc_GHX0_2190_MONOMER.
- 4-amino-5-hydroxymethyl-2-methylpyrimidine <=> 5-amino-1-(5-phosphonato-D-ribosyl)imidazol-3-ium in the intracellular. R03472, encoded by thiC [Ferp_2496].
- H(+) + 2-Methyl-4-amino-5-hydroxymethylpyrimidine diphosphate + 4-methyl-5-(2-phosphonatooxyethyl)thiazole(2-) <=> diphosphate(3-) + thiamine(1+) monophosphate(2-) in the intracellular. 2-methyl-4-amino-5-hydroxymethylpyrimidine-diphosphate:4-methyl-5-(2-phosphoethyl)-thiazole 2-methyl-4-aminopyridine-5-methenyltransferase (EC 2.5.1.3), encoded by thiE [Ferp_0240] or MetaCyc_GHX0_245_MONOMER.
- H2O + Thiamine diphosphate <=> H(+) + thiamine(1+) monophosphate(2-) + phosphate in the intracellular. Thiamin diphosphate phosphohydrolase (EC 3.6.1.15), encoded by FERP_RS06500 [Ferp_1308] or FERP_RS11255 [Ferp_2247].
- ATP + thiamine(1+) monophosphate(2-) <=> ADP + Thiamine diphosphate in the intracellular. ATP:thiamin-phosphate phosphotransferase (EC 2.7.4.16), encoded by FERP_RS11255 [Ferp_2247] or FERP_RS06500 [Ferp_1308] or MetaCyc_GHX0_2297_MONOMER.
- H(+) + ADP + 4-methyl-5-(2-phosphonatooxyethyl)thiazole(2-) <=> ATP + 5-(2-hydroxyethyl)-4-methylthiazole in the intracellular. ATP:4-methyl-5-(2-hydroxyethyl)-thiazole 2-phosphotransferase (EC 2.7.1.50), encoded by MetaCyc_GHX0_245_MONOMER.

Genes: FERP_RS06500, FERP_RS11255, MetaCyc_GHX0_2297_MONOMER, thiI, FERP_RS05590, thiC, thiD, MetaCyc_GHX0_2190_MONOMER, thiE, MetaCyc_GHX0_245_MONOMER